Cardiolipin Biosynthesis CL(16:0/17:0/i-17:0/i-19:0) (SMP0301944)

Organism: Mus musculus
Category: Metabolite Pathway / Metabolic

Summary
Cardiolipin (CL) is an important component of the inner mitochondrial membrane where it constitutes about 20% of the total lipid composition. It is essential for the optimal function of numerous enzymes that are involved in mitochondrial energy metabolism (Wikipedia). Cardiolipin biosynthesis occurs mainly in the mitochondria, but there also exists an alternative synthesis route for CDP-diacylglycerol that takes place in the endoplasmic reticulum. This second route may supplement this pathway. All membrane-localized enzymes are coloured dark green in the image. First, dihydroxyacetone phosphate (or glycerone phosphate) from glycolysis is used by the cytosolic enzyme glycerol-3-phosphate dehydrogenase [NAD(+)] to synthesize sn-glycerol 3-phosphate. Second, the mitochondrial outer membrane enzyme glycerol-3-phosphate acyltransferase esterifies an acyl-group to the sn-1 position of sn-glycerol 3-phosphate to form 1-acyl-sn-glycerol 3-phosphate (lysophosphatidic acid or LPA). Third, the enzyme 1-acyl-sn-glycerol-3-phosphate acyltransferase converts LPA into phosphatidic acid (PA or 1,2-diacyl-sn-glycerol 3-phosphate) by esterifying an acyl-group to the sn-2 position of the glycerol backbone. PA is then transferred to the inner mitochondrial membrane to continue cardiolipin synthesis. Fourth, magnesium-dependent phosphatidate cytidylyltransferase catalyzes the conversion of PA into CDP-diacylglycerol. Fifth, CDP-diacylglycerol--glycerol-3-phosphate 3-phosphatidyltransferase synthesizes phosphatidylglycerophosphate (PGP). Sixth, phosphatidylglycerophosphatase and protein-tyrosine phosphatase dephosphorylates PGP to form phosphatidylglycerol (PG). Last, cardiolipin synthase catalyzes the synthesis of cardiolipin by transferring a phosphatidyl group from a second CDP-diacylglycerol to PG. It requires a divalent metal cation cofactor.

References
PMID 3027100, PMID 3755721, PMID 3015943, PMID 1721057, PMID 16682971, PMID 16141072